toluene degradation to benzoate in an organism or community that the file does not name
Subsystem of GCA_000018045.1 (dienerlab/2026_strain_course), a genome-scale metabolic model of an organism or community that the file does not name. It holds 8 reactions and 13 genes.

1. 4-hydroxybenzaldehyde:NAD+ oxidoreductase, EC 1.2.1.28
   H2O + NAD + p-Hydroxybenzaldehyde <=> 2 H+ + NADH + 4-Hydroxybenzoate  (cytosol)
   Genes: CP000822_1_1206 or CP000822_1_1231 or CP000822_1_2136 or CP000822_1_3338 or CP000822_1_3857 or CP000822_1_4186

2. Benzaldehyde:NAD+ oxidoreductase, EC 1.2.1.29
   H2O + NAD + Benzaldehyde <=> 2 H+ + NADH + Benzoate  (cytosol)
   Genes: CP000822_1_1206 or CP000822_1_1231 or CP000822_1_1289 or CP000822_1_2136 or CP000822_1_3338 or CP000822_1_3857

3. Phenylethylalcohol:NAD+ oxidoreductase, EC 1.1.1.1
   NAD + 2-phenylethanol <=> H+ + NADH + alpha-Tolualdehyde  (cytosol)
   Genes: CP000822_1_1101 or CP000822_1_1211 or CP000822_1_2578 or CP000822_1_284 or CP000822_1_3465 or CP000822_1_4187

4. 4-Hydroxyphenylethanol:NAD+ oxidoreductase, EC 1.1.1.1
   NAD + Tyrosol <=> H+ + NADH + 4-Hydroxyphenylacetaldehyde  (cytosol)
   Genes: CP000822_1_1101 or CP000822_1_1211 or CP000822_1_2578 or CP000822_1_284 or CP000822_1_3465 or CP000822_1_4187

5. p-Methylbenzaldehyde:NADP+ oxidoreductase, EC 1.2.1.28
   H2O + NADP + p-Tolualdehyde <=> 2 H+ + NADPH + Toluate  (cytosol)

6. rxn03934, EC 1.2.1.28
   H2O + NADP + o-Tolualdehyde <=> 2 H+ + NADPH + o-Toluate  (cytosol)

7. rxn03935, EC 1.2.1.28
   H2O + NADP + m-Tolualdehyde <=> 2 H+ + NADPH + m-toluate  (cytosol)

8. 3-hydroxybenzaldehyde:NAD+ oxidoreductase, EC 1.2.1.28
   H2O + NAD + 3-Hydroxybenzaldehyde <=> 2 H+ + NADH + 3-Hydroxybenzoate  (cytosol)
   Genes: CP000822_1_1206 or CP000822_1_1231 or CP000822_1_2136 or CP000822_1_3338 or CP000822_1_3857 or CP000822_1_4186